Styrene degradation - Halomonas sp. H10-59
KEGG pathway hahq00643
Organism: Halomonas sp. H10-59 (Prokaryotes > Bacteria > other Gammaproteobacteria > Oceanospirillales)
Genes are placed on KEGG's reference pathway by orthology. The organism may not use every step.
Only part of this genome's gene assignments is listed here.
Class: Metabolism > Xenobiotics biodegradation and metabolism

Reactions:
4-Maleylacetoacetate <=> 4-Fumarylacetoacetate (R03181, EC 5.2.1.2). Catalysed by maleylacetoacetate isomerase: maiA (NFG57_00295).
